One subsystem of KBase model GCF_000512915.1, a genome-scale metabolic model of Barnesiella viscericola DSM 18177: 4 reactions and 4 genes.
The model file names no subsystems; reactions are grouped by the subsystem or pathway that their identifiers have in BiGG, VMH, KEGG or MetaCyc, so a group may be only a fragment of its pathway.

1. Cob(1)alamin transport via ABC system, EC 3.6.3.33
   H2O [cytosol] + ATP [cytosol] + Cbl [extracellular space] => ADP [cytosol] + Phosphate [cytosol] + H+ [cytosol] + Cbl [cytosol]
   Genes: BARVI_RS08360 and BARVI_RS08370 and BARVI_RS08365

2. formate transport in via proton symport
   Formate [extracellular space] + H+ [extracellular space] <=> Formate [cytosol] + H+ [cytosol]
   Genes: BARVI_RS01470

3. D-glucose transport via PEP:Pyr PTS
   D-Glucose [extracellular space] + Phosphoenolpyruvate [cytosol] => Pyruvate [cytosol] + D-glucose-6-phosphate [cytosol]

4. manganese transport in via proton symport, EC 2.A.55.-.-
   Mn2+ [extracellular space] + H+ [extracellular space] => Mn2+ [cytosol] + H+ [cytosol]

Genes: BARVI_RS08360, BARVI_RS08370, BARVI_RS08365, BARVI_RS01470

Subsystem: Transport, Inner Membrane